iB21_1397 (pascalaldo/bigg_models_data): Cell Envelope Biosynthesis
Organism: an organism or community that the file does not name
133 reactions and 51 genes.

1. 3-oxoacyl-[acyl-carrier-protein] reductase (n-C4:0) (3OAR40), EC 1.1.1.100
   Acetoacetyl-ACP + H+ + NADPH <=> NADP+ + (3R)-3-Hydroxyacyl-[acyl-carrier protein]  (cytosol)
   Genes: B21_01097

2. 3-hydroxyacyl-[acyl-carrier-protein] dehydratase (n-C4:0) (3HAD40), EC 4.2.1.58
   (3R)-3-Hydroxyacyl-[acyl-carrier protein] => But-2-enoyl-[acyl-carrier protein] + H2O  (cytosol)
   Genes: B21_00965 or B21_00177

3. enoyl-[acyl-carrier-protein] reductase (NADH) (n-C4:0) (EAR40x), EC 2.3.1.-
   NADH + H+ + But-2-enoyl-[acyl-carrier protein] => Butyryl-ACP (n-C4:0ACP) + NAD+  (cytosol)
   Genes: B21_01276

4. 3-oxoacyl-[acyl-carrier-protein] synthase (n-C6:0) (3OAS60), EC 2.3.1.86
   Butyryl-ACP (n-C4:0ACP) + Malonyl-[acyl-carrier protein] + H+ => acyl carrier protein + CO2 + 3-Oxohexanoyl-[acyl-carrier protein]  (cytosol)
   Genes: B21_01099 or B21_02208

5. 3-oxoacyl-[acyl-carrier-protein] reductase (n-C6:0) (3OAR60), EC 1.1.1.100, 2.3.1.-, 2.3.1.85
   H+ + 3-Oxohexanoyl-[acyl-carrier protein] + NADPH <=> (R)-3-Hydroxyhexanoyl-[acyl-carrier protein] + NADP+  (cytosol)
   Genes: B21_01097

6. 3-hydroxyacyl-[acyl-carrier-protein] dehydratase (n-C6:0) (3HAD60), EC 2.3.1.-, 2.3.1.85, 2.3.1.86
   (R)-3-Hydroxyhexanoyl-[acyl-carrier protein] => trans-Hex-2-enoyl-[acyl-carrier protein] + H2O  (cytosol)
   Genes: B21_00965 or B21_00177

7. enoyl-[acyl-carrier-protein] reductase (NADH) (n-C6:0) (EAR60x), EC 2.3.1.-
   trans-Hex-2-enoyl-[acyl-carrier protein] + NADH + H+ => Hexanoyl-ACP (n-C6:0ACP) + NAD+  (cytosol)
   Genes: B21_01276

8. 3-oxoacyl-[acyl-carrier-protein] synthase (n-C8:0) (3OAS80), EC 2.3.1.86
   Malonyl-[acyl-carrier protein] + Hexanoyl-ACP (n-C6:0ACP) + H+ => acyl carrier protein + CO2 + 3-Oxooctanoyl-[acyl-carrier protein]  (cytosol)
   Genes: B21_02208 or B21_01099

9. 3-oxoacyl-[acyl-carrier-protein] reductase (n-C8:0) (3OAR80), EC 1.1.1.100, 2.3.1.-, 2.3.1.85
   H+ + 3-Oxooctanoyl-[acyl-carrier protein] + NADPH <=> NADP+ + (R)-3-Hydroxyoctanoyl-[acyl-carrier protein]  (cytosol)
   Genes: B21_01097

10. 3-hydroxyacyl-[acyl-carrier-protein] dehydratase (n-C8:0) (3HAD80), EC 2.3.1.-, 2.3.1.85, 2.3.1.86
   (R)-3-Hydroxyoctanoyl-[acyl-carrier protein] => trans-Oct-2-enoyl-[acyl-carrier protein] + H2O  (cytosol)
   Genes: B21_00965 or B21_00177

11. enoyl-[acyl-carrier-protein] reductase (NADH) (n-C8:0) (EAR80x), EC 2.3.1.-
   trans-Oct-2-enoyl-[acyl-carrier protein] + NADH + H+ => Octanoyl-ACP (n-C8:0ACP) + NAD+  (cytosol)
   Genes: B21_01276

12. 3-oxoacyl-[acyl-carrier-protein] synthase (n-C10:0) (3OAS100), EC 2.3.1.86
   Octanoyl-ACP (n-C8:0ACP) + Malonyl-[acyl-carrier protein] + H+ => acyl carrier protein + CO2 + 3-Oxodecanoyl-[acyl-carrier protein]  (cytosol)
   Genes: B21_02208 or B21_01099

13. 3-oxoacyl-[acyl-carrier-protein] reductase (n-C10:0) (3OAR100), EC 1.1.1.100, 2.3.1.-, 2.3.1.85
   NADPH + 3-Oxodecanoyl-[acyl-carrier protein] + H+ <=> (R)-3-Hydroxydecanoyl-[acyl-carrier protein] + NADP+  (cytosol)
   Genes: B21_01097

14. 3-hydroxyacyl-[acyl-carrier-protein] dehydratase (n-C10:0) (3HAD100), EC 2.3.1.-, 2.3.1.85, 2.3.1.86
   (R)-3-Hydroxydecanoyl-[acyl-carrier protein] => trans-Dec-2-enoyl-[acyl-carrier protein] + H2O  (cytosol)
   Genes: B21_00965 or B21_00177

15. enoyl-[acyl-carrier-protein] reductase (NADH) (n-C10:0) (EAR100x), EC 2.3.1.-
   trans-Dec-2-enoyl-[acyl-carrier protein] + NADH + H+ => Decanoyl-ACP (n-C10:0ACP) + NAD+  (cytosol)
   Genes: B21_01276

16. 3-oxoacyl-[acyl-carrier-protein] synthase (n-C12:0) (3OAS120), EC 2.3.1.86
   Decanoyl-ACP (n-C10:0ACP) + Malonyl-[acyl-carrier protein] + H+ => 3-Oxododecanoyl-[acyl-carrier protein] + acyl carrier protein + CO2  (cytosol)
   Genes: B21_01099 or B21_02208

17. 3-oxoacyl-[acyl-carrier-protein] reductase (n-C12:0) (3OAR120), EC 1.1.1.100, 2.3.1.-, 2.3.1.85
   3-Oxododecanoyl-[acyl-carrier protein] + NADPH + H+ <=> NADP+ + (R)-3-Hydroxydodecanoyl-[acyl-carrier protein]  (cytosol)
   Genes: B21_01097

18. 3-hydroxyacyl-[acyl-carrier-protein] dehydratase (n-C12:0) (3HAD120), EC 2.3.1.-, 2.3.1.85, 2.3.1.86
   (R)-3-Hydroxydodecanoyl-[acyl-carrier protein] => trans-Dodec-2-enoyl-[acyl-carrier protein] + H2O  (cytosol)
   Genes: B21_00177 or B21_00965

19. enoyl-[acyl-carrier-protein] reductase (NADH) (n-C12:0) (EAR120x), EC 2.3.1.-
   NADH + H+ + trans-Dodec-2-enoyl-[acyl-carrier protein] => Dodecanoyl-ACP (n-C12:0ACP) + NAD+  (cytosol)
   Genes: B21_01276

20. 3-oxoacyl-[acyl-carrier-protein] synthase (n-C14:0) (3OAS140), EC 2.3.1.86
   Dodecanoyl-ACP (n-C12:0ACP) + Malonyl-[acyl-carrier protein] + H+ => 3-Oxotetradecanoyl-[acyl-carrier protein] + acyl carrier protein + CO2  (cytosol)
   Genes: B21_02208 or B21_01099

21. 3-oxoacyl-[acyl-carrier-protein] reductase (n-C14:0) (3OAR140), EC 1.1.1.100, 2.3.1.-, 2.3.1.85
   3-Oxotetradecanoyl-[acyl-carrier protein] + H+ + NADPH <=> (R)-3-Hydroxytetradecanoyl-[acyl-carrier protein] + NADP+  (cytosol)
   Genes: B21_01097

22. 3-hydroxyacyl-[acyl-carrier-protein] dehydratase (n-C14:0) (3HAD140), EC 2.3.1.-, 2.3.1.85, 2.3.1.86
   (R)-3-Hydroxytetradecanoyl-[acyl-carrier protein] => trans-Tetradec-2-enoyl-[acyl-carrier protein] + H2O  (cytosol)
   Genes: B21_00965 or B21_00177

23. enoyl-[acyl-carrier-protein] reductase (NADH) (n-C14:0) (EAR140x), EC 2.3.1.-
   NADH + trans-Tetradec-2-enoyl-[acyl-carrier protein] + H+ => Myristoyl-ACP (n-C14:0ACP) + NAD+  (cytosol)
   Genes: B21_01276

24. 3-oxoacyl-[acyl-carrier-protein] synthase (n-C16:0) (3OAS160), EC 2.3.1.86
   Myristoyl-ACP (n-C14:0ACP) + Malonyl-[acyl-carrier protein] + H+ => acyl carrier protein + CO2 + 3-Oxohexadecanoyl-[acyl-carrier protein]  (cytosol)
   Genes: B21_02208 or B21_01099

25. 3-oxoacyl-[acyl-carrier-protein] reductase (n-C16:0) (3OAR160), EC 1.1.1.100, 2.3.1.-, 2.3.1.85
   H+ + NADPH + 3-Oxohexadecanoyl-[acyl-carrier protein] <=> NADP+ + R-3-hydroxypalmitoyl-[acyl-carrier protein]  (cytosol)
   Genes: B21_01097

26. 3-hydroxyacyl-[acyl-carrier-protein] dehydratase (n-C16:0) (3HAD160), EC 2.3.1.-, 2.3.1.85, 2.3.1.86
   R-3-hydroxypalmitoyl-[acyl-carrier protein] => H2O + trans-Hexadec-2-enoyl-[acyl-carrier protein]  (cytosol)
   Genes: B21_00965 or B21_00177

27. enoyl-[acyl-carrier-protein] reductase (NADH) (n-C16:0) (EAR160x), EC 1.3.1.9
   NADH + trans-Hexadec-2-enoyl-[acyl-carrier protein] + H+ => Palmitoyl-ACP (n-C16:0ACP) + NAD+  (cytosol)
   Genes: B21_01276

28. 3-oxoacyl-[acyl-carrier-protein] synthase (n-C18:0) (3OAS180), EC 2.3.1.41
   Palmitoyl-ACP (n-C16:0ACP) + Malonyl-[acyl-carrier protein] + H+ => acyl carrier protein + CO2 + 3-Oxooctadecanoyl-[acyl-carrier protein]  (cytosol)
   Genes: B21_01099 or B21_02208

29. 3-oxoacyl-[acyl-carrier-protein] reductase (n-C18:0) (3OAR180), EC 1.1.1.100
   H+ + 3-Oxooctadecanoyl-[acyl-carrier protein] + NADPH <=> (R)-3-Hydroxyoctadecanoyl-[acyl-carrier protein] + NADP+  (cytosol)
   Genes: B21_01097

30. 3-hydroxyacyl-[acyl-carrier-protein] dehydratase (n-C18:0) (3HAD180), EC 2.3.1.-, 4.2.1.-, 4.2.1.61
   (R)-3-Hydroxyoctadecanoyl-[acyl-carrier protein] => trans-octadec-2-enoyl-[acyl-carrier protein] + H2O  (cytosol)
   Genes: B21_00965 or B21_00177

31. enoyl-[acyl-carrier-protein] reductase (NADH) (n-C18:0) (EAR180x), EC 1.3.1.9
   NADH + trans-octadec-2-enoyl-[acyl-carrier protein] + H+ => Octadecanoyl-ACP (n-C18:0ACP) + NAD+  (cytosol)
   Genes: B21_01276

32. enoyl-[acyl-carrier-protein] reductase (NADPH) (n-C18:0) (EAR180y), EC 1.3.1.10
   H+ + trans-octadec-2-enoyl-[acyl-carrier protein] + NADPH => Octadecanoyl-ACP (n-C18:0ACP) + NADP+  (cytosol)
   Genes: B21_01276

33. acyl-[acyl-carrier-protein] synthetase (n-C14:0) (AACPS1), EC 6.2.1.20
   acyl carrier protein + ATP + tetradecanoate (n-C14:0) => Myristoyl-ACP (n-C14:0ACP) + Diphosphate + AMP  (cytosol)
   Genes: B21_02645 and B21_01098

34. fatty-acyl-ACP hydrolase (FA140ACPHi), EC 3.1.2.14
   Myristoyl-ACP (n-C14:0ACP) + H2O => H+ + acyl carrier protein + tetradecanoate (n-C14:0)  (cytosol)
   Genes: B21_00356

35. acyl-[acyl-carrier-protein] synthetase  (n-C14:1) (AACPS2), EC 6.2.1.20
   tetradecenoate (n-C14:1) + acyl carrier protein + ATP => cis-tetradec-7-enoyl-[acyl-carrier protein] (n-C14:1) + Diphosphate + AMP  (cytosol)
   Genes: B21_02645 and B21_01098

36. 3-oxoacyl-[acyl-carrier-protein] synthase (n-C16:1) (3OAS161), EC 2.3.1.41
   cis-tetradec-7-enoyl-[acyl-carrier protein] (n-C14:1) + Malonyl-[acyl-carrier protein] + H+ => 3-oxo-cis-palm-9-eoyl-[acyl-carrier protein] + acyl carrier protein + CO2  (cytosol)
   Genes: B21_02208

37. 3-oxoacyl-[acyl-carrier-protein] reductase (n-C16:1) (3OAR161), EC 1.1.1.100
   3-oxo-cis-palm-9-eoyl-[acyl-carrier protein] + H+ + NADPH => (R)-3-hydroxy-cis-palm-9-eoyl-[acyl-carrier protein] + NADP+  (cytosol)
   Genes: B21_01097

38. 3-hydroxyacyl-[acyl-carrier-protein] dehydratase (n-C16:1) (3HAD161), EC 4.2.1.61
   (R)-3-hydroxy-cis-palm-9-eoyl-[acyl-carrier protein] => trans-3-cis-9-palmitoleoyl-[acyl-carrier protein] + H2O  (cytosol)
   Genes: B21_00177 or B21_00965

39. enoyl-[acyl-carrier-protein] reductase (NADH) (n-C16:1) (EAR161x), EC 1.3.1.9
   trans-3-cis-9-palmitoleoyl-[acyl-carrier protein] + NADH + H+ => cis-hexadec-9-enoyl-[acyl-carrier protein] (n-C16:1) + NAD+  (cytosol)
   Genes: B21_01276

40. 3-oxoacyl-[acyl-carrier-protein] synthase (n-C18:1) (3OAS181), EC 2.3.1.179
   cis-hexadec-9-enoyl-[acyl-carrier protein] (n-C16:1) + Malonyl-[acyl-carrier protein] + H+ => acyl carrier protein + 3-oxo-cis-vacc-11-enoyl-[acyl-carrier protein] + CO2  (cytosol)
   Genes: B21_01099

41. 3-oxoacyl-[acyl-carrier-protein] reductase (n-C18:1) (3OAR181), EC 1.1.1.100
   H+ + 3-oxo-cis-vacc-11-enoyl-[acyl-carrier protein] + NADPH => (R)-3-hydroxy-cis-vacc-11-enoyl-[acyl-carrier protein] + NADP+  (cytosol)
   Genes: B21_01097

42. 3-hydroxyacyl-[acyl-carrier-protein] dehydratase (n-C18:1) (3HAD181), EC 4.2.1.61
   (R)-3-hydroxy-cis-vacc-11-enoyl-[acyl-carrier protein] => trans-3-cis-11-vacceoyl-[acyl-carrier protein] + H2O  (cytosol)
   Genes: B21_00965 or B21_00177

43. enoyl-[acyl-carrier-protein] reductase (NADH) (n-C18:1) (EAR181x), EC 1.3.1.9
   NADH + H+ + trans-3-cis-11-vacceoyl-[acyl-carrier protein] => cis-octadec-11-enoyl-[acyl-carrier protein] (n-C18:1) + NAD+  (cytosol)
   Genes: B21_01276

44. enoyl-[acyl-carrier-protein] reductase (NADPH) (n-C18:1) (EAR181y), EC 1.3.1.10
   H+ + trans-3-cis-11-vacceoyl-[acyl-carrier protein] + NADPH => cis-octadec-11-enoyl-[acyl-carrier protein] (n-C18:1) + NADP+  (cytosol)
   Genes: B21_01276

45. acyl-[acyl-carrier-protein] synthetase  (n-C16:0) (AACPS3), EC 6.2.1.20
   acyl carrier protein + ATP + Hexadecanoate (n-C16:0) => Palmitoyl-ACP (n-C16:0ACP) + Diphosphate + AMP  (cytosol)
   Genes: B21_02645 and B21_01098

46. fatty-acyl-ACP hydrolase (FA160ACPHi), EC 3.1.2.14
   H2O + Palmitoyl-ACP (n-C16:0ACP) => acyl carrier protein + H+ + Hexadecanoate (n-C16:0)  (cytosol)
   Genes: B21_00356

47. acyl-[acyl-carrier-protein] synthetase  (n-C16:1) (AACPS4)
   Hexadecenoate (n-C16:1) + acyl carrier protein + ATP => cis-hexadec-9-enoyl-[acyl-carrier protein] (n-C16:1) + Diphosphate + AMP  (cytosol)
   Genes: B21_02645 and B21_01098

48. fatty-acyl-ACP hydrolase (FA161ACPHi), EC 3.1.2.14
   H2O + cis-hexadec-9-enoyl-[acyl-carrier protein] (n-C16:1) => Hexadecenoate (n-C16:1) + acyl carrier protein + H+  (cytosol)
   Genes: B21_00356

49. acyl-[acyl-carrier-protein] synthetase  (n-C18:1) (AACPS5)
   octadecenoate (n-C18:1) + acyl carrier protein + ATP => cis-octadec-11-enoyl-[acyl-carrier protein] (n-C18:1) + Diphosphate + AMP  (cytosol)
   Genes: B21_02645 and B21_01098

50. acyl-[acyl-carrier-protein] synthetase  (n-C18:0) (AACPS6), EC 6.2.1.20
   acyl carrier protein + ATP + octadecanoate (n-C18:0) => Diphosphate + AMP + Octadecanoyl-ACP (n-C18:0ACP)  (cytosol)
   Genes: B21_02645 and B21_01098

51. acyl-[acyl-carrier-protein] synthetase  (n-C12:0) (AACPS7), EC 6.2.1.
   Dodecanoate (n-C12:0) + acyl carrier protein + ATP => Dodecanoyl-ACP (n-C12:0ACP) + Diphosphate + AMP  (cytosol)
   Genes: B21_02645 and B21_01098

52. fatty-acyl-ACP hydrolase (FA120ACPHi), EC 3.1.2.21
   H2O + Dodecanoyl-ACP (n-C12:0ACP) => Dodecanoate (n-C12:0) + acyl carrier protein + H+  (cytosol)
   Genes: B21_00356

53. acyl-[acyl-carrier-protein] synthetase  (n-C10:0) (AACPS8), EC 6.2.1.20
   acyl carrier protein + Decanoate (n-C10:0) + ATP => Decanoyl-ACP (n-C10:0ACP) + AMP + Diphosphate  (cytosol)
   Genes: B21_02645 and B21_01098

54. fatty-acyl-ACP hydrolase (FA100ACPHi), EC 3.1.2.21
   Decanoyl-ACP (n-C10:0ACP) + H2O => acyl carrier protein + Decanoate (n-C10:0) + H+  (cytosol)
   Genes: B21_00356

55. acyl-[acyl-carrier-protein] synthetase  (n-C8:0) (AACPS9), EC 6.2.1.
   acyl carrier protein + ATP + octanoate (n-C8:0) => Diphosphate + Octanoyl-ACP (n-C8:0ACP) + AMP  (cytosol)
   Genes: B21_02645 and B21_01098

56. fatty-acyl-ACP hydrolase (FA80ACPHi), EC 3.1.2.21
   H2O + Octanoyl-ACP (n-C8:0ACP) => acyl carrier protein + octanoate (n-C8:0) + H+  (cytosol)
   Genes: B21_00356

57. enoyl-[acyl-carrier-protein] reductase (NADPH) (n-C16:1) (EAR161y), EC 1.3.1.10
   trans-3-cis-9-palmitoleoyl-[acyl-carrier protein] + H+ + NADPH => cis-hexadec-9-enoyl-[acyl-carrier protein] (n-C16:1) + NADP+  (cytosol)
   Genes: B21_01276

58. fatty-acyl-ACP hydrolase (FA141ACPHi), EC 3.1.2.14
   cis-tetradec-7-enoyl-[acyl-carrier protein] (n-C14:1) + H2O => tetradecenoate (n-C14:1) + acyl carrier protein + H+  (cytosol)
   Genes: B21_00356

59. enoyl-[acyl-carrier-protein] reductase (NADPH) (n-C16:0) (EAR160y), EC 1.3.1.10
   NADPH + trans-Hexadec-2-enoyl-[acyl-carrier protein] + H+ => Palmitoyl-ACP (n-C16:0ACP) + NADP+  (cytosol)
   Genes: B21_01276

60. enoyl-[acyl-carrier-protein] reductase (NADPH) (n-C14:0) (EAR140y), EC 2.3.1.86
   NADPH + trans-Tetradec-2-enoyl-[acyl-carrier protein] + H+ => Myristoyl-ACP (n-C14:0ACP) + NADP+  (cytosol)
   Genes: B21_01276

61. enoyl-[acyl-carrier-protein] reductase (NADPH) (n-C12:0) (EAR120y), EC 2.3.1.86
   H+ + trans-Dodec-2-enoyl-[acyl-carrier protein] + NADPH => Dodecanoyl-ACP (n-C12:0ACP) + NADP+  (cytosol)
   Genes: B21_01276

62. enoyl-[acyl-carrier-protein] reductase (NADPH) (n-C10:0) (EAR100y), EC 2.3.1.86
   NADPH + trans-Dec-2-enoyl-[acyl-carrier protein] + H+ => Decanoyl-ACP (n-C10:0ACP) + NADP+  (cytosol)
   Genes: B21_01276

63. trans-2-decenoyl-ACP isomerase (T2DECAI)
   trans-Dec-2-enoyl-[acyl-carrier protein] <=> cis-dec-3-enoyl-[acyl-carrier protein] (n-C10:1)  (cytosol)
   Genes: B21_00965

64. 3-oxoacyl-[acyl-carrier-protein] synthase (n-C12:1) (3OAS121), EC 2.3.1.41
   cis-dec-3-enoyl-[acyl-carrier protein] (n-C10:1) + Malonyl-[acyl-carrier protein] + H+ => acyl carrier protein + CO2 + 3-oxo-cis-dodec-5-enoyl-[acyl-carrier protein]  (cytosol)
   Genes: B21_02208

65. 3-oxoacyl-[acyl-carrier-protein] reductase (n-C12:1) (3OAR121), EC 1.1.1.100
   H+ + 3-oxo-cis-dodec-5-enoyl-[acyl-carrier protein] + NADPH => NADP+ + (R)-3-hydroxy-cis-dodec-5-enoyl-[acyl-carrier protein]  (cytosol)
   Genes: B21_01097

66. 3-hydroxyacyl-[acyl-carrier-protein] dehydratase (n-C12:1) (3HAD121), EC 4.2.1.61
   (R)-3-hydroxy-cis-dodec-5-enoyl-[acyl-carrier protein] => H2O + trans-3-cis-5-dodecenoyl-[acyl-carrier protein]  (cytosol)
   Genes: B21_00177 or B21_00965

67. enoyl-[acyl-carrier-protein] reductase (NADH) (n-C12:1) (EAR121x), EC 1.3.1.9
   NADH + trans-3-cis-5-dodecenoyl-[acyl-carrier protein] + H+ => cis-dodec-5-enoyl-[acyl-carrier protein] (n-C12:1) + NAD+  (cytosol)
   Genes: B21_01276

68. 3-oxoacyl-[acyl-carrier-protein] synthase (n-C14:1) (3OAS141), EC 2.3.1.41
   Malonyl-[acyl-carrier protein] + H+ + cis-dodec-5-enoyl-[acyl-carrier protein] (n-C12:1) => acyl carrier protein + CO2 + 3-oxo-cis-myristol-7-eoyl-[acyl-carrier protein]  (cytosol)
   Genes: B21_02208

69. 3-oxoacyl-[acyl-carrier-protein] reductase (n-C14:1) (3OAR141), EC 1.1.1.100
   H+ + 3-oxo-cis-myristol-7-eoyl-[acyl-carrier protein] + NADPH => (R)-3-hydroxy-cis-myristol-7-eoyl-[acyl-carrier protein] + NADP+  (cytosol)
   Genes: B21_01097

70. 3-hydroxyacyl-[acyl-carrier-protein] dehydratase (n-C14:1) (3HAD141), EC 4.2.1.61
   (R)-3-hydroxy-cis-myristol-7-eoyl-[acyl-carrier protein] => trans-3-cis-7-myristoleoyl-[acyl-carrier protein] + H2O  (cytosol)
   Genes: B21_00965 or B21_00177

71. enoyl-[acyl-carrier-protein] reductase (NADH) (n-C14:1) (EAR141x), EC 1.3.1.9
   NADH + H+ + trans-3-cis-7-myristoleoyl-[acyl-carrier protein] => cis-tetradec-7-enoyl-[acyl-carrier protein] (n-C14:1) + NAD+  (cytosol)
   Genes: B21_01276

72. enoyl-[acyl-carrier-protein] reductase (NADPH) (n-C14:1) (EAR141y), EC 1.3.1.10
   H+ + NADPH + trans-3-cis-7-myristoleoyl-[acyl-carrier protein] => cis-tetradec-7-enoyl-[acyl-carrier protein] (n-C14:1) + NADP+  (cytosol)
   Genes: B21_01276

73. enoyl-[acyl-carrier-protein] reductase (NADPH) (n-C12:1) (EAR121y), EC 1.3.1.10
   NADPH + trans-3-cis-5-dodecenoyl-[acyl-carrier protein] + H+ => NADP+ + cis-dodec-5-enoyl-[acyl-carrier protein] (n-C12:1)  (cytosol)
   Genes: B21_01276

74. enoyl-[acyl-carrier-protein] reductase (NADPH) (n-C8:0) (EAR80y), EC 2.3.1.86
   trans-Oct-2-enoyl-[acyl-carrier protein] + H+ + NADPH => NADP+ + Octanoyl-ACP (n-C8:0ACP)  (cytosol)
   Genes: B21_01276

75. enoyl-[acyl-carrier-protein] reductase (NADPH) (n-C6:0) (EAR60y), EC 2.3.1.86
   trans-Hex-2-enoyl-[acyl-carrier protein] + H+ + NADPH => NADP+ + Hexanoyl-ACP (n-C6:0ACP)  (cytosol)
   Genes: B21_01276

76. enoyl-[acyl-carrier-protein] reductase (NADPH) (n-C4:0) (EAR40y), EC 2.3.1.86
   H+ + But-2-enoyl-[acyl-carrier protein] + NADPH => Butyryl-ACP (n-C4:0ACP) + NADP+  (cytosol)
   Genes: B21_01276

77. D-alanine-D-alanine ligase (reversible) (ALAALAr), EC 6.3.2.4
   ATP + 2 D-Alanine <=> Phosphate + D-Alanyl-D-alanine + ADP + H+  (cytosol)
   Genes: B21_00332 or B21_00092

78. UDP-N-acetylmuramoyl-L-alanyl-D-glutamyl-meso-2,6-diaminopimeloyl-D-alanyl-D-alanine synthetase (UGMDDS), EC 6.3.2.10
   UDP-N-acetylmuramoyl-L-alanyl-D-gamma-glutamyl-meso-2,6-diaminopimelate + ATP + D-Alanyl-D-alanine => UDP-N-acetylmuramoyl-L-alanyl-D-glutamyl-meso-2,6-diaminopimeloyl-D-alanyl-D-alanine + ADP + H+ + Phosphate  (cytosol)
   Genes: B21_00086

79. phospho-N-acetylmuramoyl-pentapeptide-transferase (meso-2,6-diaminopimelate) (PAPPT3), EC 2.7.8.13
   UDP-N-acetylmuramoyl-L-alanyl-D-glutamyl-meso-2,6-diaminopimeloyl-D-alanyl-D-alanine + Undecaprenyl phosphate => UMP + Undecaprenyl-diphospho-N-acetylmuramoyl-L-alanyl-D-glutamyl-meso-2,6-diaminopimeloyl-D-alanyl-D-alanine  (cytosol)
   Genes: B21_00087

80. UDP-N-acetylglucosamine-N-acetylmuramyl-(pentapeptide)pyrophosphoryl-undecaprenol N-acetylglucosamine transferase (UAGPT3), EC 2.4.1.227
   UDP-N-acetyl-D-glucosamine + Undecaprenyl-diphospho-N-acetylmuramoyl-L-alanyl-D-glutamyl-meso-2,6-diaminopimeloyl-D-alanyl-D-alanine => UDP + Undecaprenyl-diphospho-N-acetylmuramoyl-(N-acetylglucosamine)-L-ala-D-glu-meso-2,6-diaminopimeloyl-D-ala-D-ala + H+  (cytosol)
   Genes: B21_00090

81. Ethanolamine ammonia-lyase (ETHAAL), EC 4.3.1.7
   Ethanolamine => Ammonium + Acetaldehyde  (cytosol)
   Genes: B21_02302 and B21_02303

82. fatty-acid-CoA ligase (decanoate transport via vectoral Co-A coupling) (FACOAL100t2pp)
   CoA [cytosol] + ATP [cytosol] + Decanoate (n-C10:0) [periplasm] + H+ [periplasm] => Decanoyl-CoA (n-C10:0CoA) [cytosol] + Diphosphate [cytosol] + AMP [cytosol] + H+ [cytosol]
   Genes: B21_01763 or B21_01659

83. fatty-acid-CoA thioesterase (decanoate) (FACOAE100), EC 3.1.2.2
   Decanoyl-CoA (n-C10:0CoA) + H2O => CoA + Decanoate (n-C10:0) + H+  (cytosol)
   Genes: B21_00408

84. fatty-acid-CoA ligase (dodecanoate transport via vectoral Co-A coupling) (FACOAL120t2pp)
   Dodecanoate (n-C12:0) [periplasm] + ATP [cytosol] + H+ [periplasm] + CoA [cytosol] => Dodecanoyl-CoA (n-C12:0CoA) [cytosol] + Diphosphate [cytosol] + AMP [cytosol] + H+ [cytosol]
   Genes: B21_01659 or B21_01763

85. fatty-acid-CoA thioesterase (dodecanoate) (FACOAE120), EC 3.1.2.2
   H2O + Dodecanoyl-CoA (n-C12:0CoA) => Dodecanoate (n-C12:0) + CoA + H+  (cytosol)
   Genes: B21_00408

86. fatty-acid-CoA ligase (tetradecanoate transport via vectoral Co-A coupling) (FACOAL140t2pp)
   tetradecanoate (n-C14:0) [periplasm] + CoA [cytosol] + ATP [cytosol] + H+ [periplasm] => AMP [cytosol] + Diphosphate [cytosol] + Tetradecanoyl-CoA (n-C14:0CoA) [cytosol] + H+ [cytosol]
   Genes: B21_01659 or B21_01763

87. fatty-acid-CoA thioesterase (tetradecanoate) (FACOAE140), EC 3.1.2.2
   H2O + Tetradecanoyl-CoA (n-C14:0CoA) => H+ + CoA + tetradecanoate (n-C14:0)  (cytosol)
   Genes: B21_00408

88. fatty-acid-CoA ligase (tetradecenoate transport via vectoral Co-A coupling) (FACOAL141t2pp)
   tetradecenoate (n-C14:1) [periplasm] + CoA [cytosol] + ATP [cytosol] + H+ [periplasm] => Diphosphate [cytosol] + AMP [cytosol] + H+ [cytosol] + Tetradecenoyl-CoA (n-C14:1CoA) [cytosol]
   Genes: B21_01659 or B21_01763

89. fatty-acid-CoA thioesterase (tetradecenoate) (FACOAE141)
   Tetradecenoyl-CoA (n-C14:1CoA) + H2O => tetradecenoate (n-C14:1) + CoA + H+  (cytosol)
   Genes: B21_00408

90. fatty-acid-CoA ligase (hexadecanoate transport via vectoral Co-A coupling) (FACOAL160t2pp)
   CoA [cytosol] + ATP [cytosol] + H+ [periplasm] + Hexadecanoate (n-C16:0) [periplasm] => Palmitoyl-CoA (n-C16:0CoA) [cytosol] + Diphosphate [cytosol] + AMP [cytosol] + H+ [cytosol]
   Genes: B21_01659 or B21_01763

91. fatty-acid-CoA thioesterase (hexadecanoate) (FACOAE160), EC 3.1.2.2, 3.1.2.22
   H2O + Palmitoyl-CoA (n-C16:0CoA) => CoA + H+ + Hexadecanoate (n-C16:0)  (cytosol)
   Genes: B21_00408

92. fatty-acid-CoA ligase (hexadecenoate transport via vectoral Co-A coupling) (FACOAL161t2pp)
   CoA [cytosol] + ATP [cytosol] + Hexadecenoate (n-C16:1) [periplasm] + H+ [periplasm] => H+ [cytosol] + Hexadecenoyl-CoA (n-C16:1CoA) [cytosol] + Diphosphate [cytosol] + AMP [cytosol]
   Genes: B21_01763 or B21_01659

93. fatty-acid-CoA thioesterase (hexadecenoate) (FACOAE161)
   H2O + Hexadecenoyl-CoA (n-C16:1CoA) => Hexadecenoate (n-C16:1) + CoA + H+  (cytosol)
   Genes: B21_00408

94. fatty-acid-CoA ligase (octadecanoate transport via vectoral Co-A coupling) (FACOAL180t2pp)
   CoA [cytosol] + H+ [periplasm] + ATP [cytosol] + octadecanoate (n-C18:0) [periplasm] => Stearoyl-CoA (n-C18:0CoA) [cytosol] + AMP [cytosol] + Diphosphate [cytosol] + H+ [cytosol]
   Genes: B21_01659 or B21_01763

95. fatty-acid-CoA thioesterase (octadecanoate) (FACOAE180), EC 3.1.2.2
   H2O + Stearoyl-CoA (n-C18:0CoA) => CoA + octadecanoate (n-C18:0) + H+  (cytosol)
   Genes: B21_00408

96. fatty-acid-CoA ligase (octadecenoate transport via vectoral Co-A coupling) (FACOAL181t2pp)
   octadecenoate (n-C18:1) [periplasm] + ATP [cytosol] + H+ [periplasm] + CoA [cytosol] => Octadecenoyl-CoA (n-C18:1CoA) [cytosol] + H+ [cytosol] + Diphosphate [cytosol] + AMP [cytosol]
   Genes: B21_01763 or B21_01659

97. fatty-acid-CoA thioesterase (octadecenoate) (FACOAE181)
   Octadecenoyl-CoA (n-C18:1CoA) + H2O => CoA + octadecenoate (n-C18:1) + H+  (cytosol)
   Genes: B21_00408

98. fatty-acid-CoA ligase (hexanoate transport via vectoral Co-A coupling) (FACOAL60t2pp)
   H+ [periplasm] + ATP [cytosol] + CoA [cytosol] + Hexanoate (n-C6:0) [periplasm] => H+ [cytosol] + Diphosphate [cytosol] + Hexanoyl-CoA (n-C6:0CoA) [cytosol] + AMP [cytosol]
   Genes: B21_01763 or B21_01659

99. fatty-acid-CoA thioesterase (hexanoate) (FACOAE60)
   H2O + Hexanoyl-CoA (n-C6:0CoA) => CoA + Hexanoate (n-C6:0) + H+  (cytosol)
   Genes: B21_00408

100. fatty-acid-CoA ligase (octanoate transport via vectoral Co-A coupling) (FACOAL80t2pp)
   octanoate (n-C8:0) [periplasm] + CoA [cytosol] + ATP [cytosol] + H+ [periplasm] => AMP [cytosol] + Diphosphate [cytosol] + H+ [cytosol] + Octanoyl-CoA (n-C8:0CoA) [cytosol]
   Genes: B21_01763 or B21_01659

101. fatty-acid-CoA thioesterase (octanoate) (FACOAE80)
   H2O + Octanoyl-CoA (n-C8:0CoA) => CoA + octanoate (n-C8:0) + H+  (cytosol)
   Genes: B21_00408

102. glucosamine-1-phosphate N-acetyltransferase (G1PACT), EC 2.3.1.157, 2.3.1.4
   D-Glucosamine 1-phosphate + Acetyl-CoA => CoA + N-Acetyl-D-glucosamine 1-phosphate + H+  (cytosol)
   Genes: B21_03558

103. UDP-N-acetylglucosamine diphosphorylase (UAGDP), EC 2.7.7.23
   N-Acetyl-D-glucosamine 1-phosphate + UTP + H+ => UDP-N-acetyl-D-glucosamine + Diphosphate  (cytosol)
   Genes: B21_03558

104. UDP-N-acetylglucosamine:undecaprenylphosphate N-acetylglucosamine -1-phosphate transferase (ACGAMT)
   UDP-N-acetyl-D-glucosamine + Undecaprenyl phosphate => UMP + Undecaprenyl diphospho N-acetyl-glucosamine  (cytosol)
   Genes: B21_03611

105. UDP-N-acetyl-D-mannosaminuronic acid transferase (ACMAMUT), EC 2.4.1.180
   Undecaprenyl diphospho N-acetyl-glucosamine + UDP-N-acetyl-D-mannosaminouronate => UDP + H+ + Undecaprenyl-diphospho-N-acetylglucosamine-N-acetylmannosaminuronate  (cytosol)
   Genes: B21_03622

106. dTDP-N-4-acetamido-4,6-dideoxy-D-galactose transferase (AADDGT), EC 2.4.1.325
   dTDP-4-acetamido-4,6-dideoxy-D-galactose + Undecaprenyl-diphospho-N-acetylglucosamine-N-acetylmannosaminuronate => dTDP + Undecaprenyl-diphospho N-acetylglucosamine-N-acetylmannosaminuronate-N-acetamido-4,6-dideoxy-D-galactose + H+  (cytosol)
   Genes: B21_03620

107. UDP-N-acetylglucosamine 2-epimerase (UAG2E), EC 5.1.3.14
   UDP-N-acetyl-D-glucosamine <=> UDP-N-acetyl-D-mannosamine  (cytosol)
   Genes: B21_03613

108. UDP-N-acetyl-D-mannosamine oxidoreductase (UACMAMO), EC 1.1.1.336
   UDP-N-acetyl-D-mannosamine + H2O + 2 NAD+ => 2 NADH + UDP-N-acetyl-D-mannosaminouronate + 3 H+  (cytosol)
   Genes: B21_03614

109. UDP-N-acetylglucosamine 1-carboxyvinyltransferase (UAGCVT), EC 2.5.1.7
   UDP-N-acetyl-D-glucosamine + Phosphoenolpyruvate => UDP-N-acetyl-3-O-(1-carboxyvinyl)-D-glucosamine + Phosphate  (cytosol)
   Genes: B21_03005

110. UDP-N-acetylenolpyruvoylglucosamine reductase (UAPGR), EC 1.3.1.98
   H+ + UDP-N-acetyl-3-O-(1-carboxyvinyl)-D-glucosamine + NADPH => NADP+ + UDP-N-acetylmuramate  (cytosol)
   Genes: B21_03806

111. UDP-N-acetylmuramoyl-L-alanine synthetase (UAMAS), EC 6.3.2.8
   L-Alanine + UDP-N-acetylmuramate + ATP => UDP-N-acetylmuramoyl-L-alanine + Phosphate + ADP + H+  (cytosol)
   Genes: B21_00091

112. UDP-N-acetylmuramoyl-L-alanyl-D-glutamate synthetase (UAMAGS), EC 6.3.2.9
   UDP-N-acetylmuramoyl-L-alanine + D-Glutamate + ATP => Phosphate + UDP-N-acetylmuramoyl-L-alanyl-D-glutamate + ADP + H+  (cytosol)
   Genes: B21_00088

113. UDP-N-acetylmuramoyl-L-alanyl-D-glutamyl-meso-2,6-diaminopimelate synthetase (UAAGDS), EC 6.3.2.13
   ATP + meso-2,6-Diaminoheptanedioate + UDP-N-acetylmuramoyl-L-alanyl-D-glutamate => UDP-N-acetylmuramoyl-L-alanyl-D-gamma-glutamyl-meso-2,6-diaminopimelate + ADP + H+ + Phosphate  (cytosol)
   Genes: B21_00085

114. glucose-1-phosphate thymidylyltransferase (G1PTT), EC 2.7.7.24
   dTTP + D-Glucose 1-phosphate + H+ => Diphosphate + dTDPglucose  (cytosol)
   Genes: B21_03616

115. dTDPglucose 4,6-dehydratase (TDPGDH), EC 4.2.1.46
   dTDPglucose => dTDP-4-dehydro-6-deoxy-D-glucose + H2O  (cytosol)
   Genes: B21_03615 or B21_01936

116. dTDP-4-amino-4,6-dideoxy-D-glucose transaminase (TDPAGTA), EC 2.6.1.59
   dTDP-4-dehydro-6-deoxy-D-glucose + L-Glutamate => dTDP-4-amino-4,6-dideoxy-D-galactose + 2-Oxoglutarate  (cytosol)
   Genes: B21_03618

117. dTDP-4-amino-4,6-dideoxy-D-glucose acetyltransferase (TDPADGAT), EC 2.3.1.210
   dTDP-4-amino-4,6-dideoxy-D-galactose + Acetyl-CoA => CoA + dTDP-4-acetamido-4,6-dideoxy-D-galactose + H+  (cytosol)
   Genes: B21_03617

118. UTP-glucose-1-phosphate uridylyltransferase (irreversible) (GALUi), EC 2.7.7.64, 2.7.7.9
   D-Glucose 1-phosphate + UTP + H+ => UDPglucose + Diphosphate  (cytosol)
   Genes: B21_01222

119. UDPglucose 6-dehydrogenase (UDPGD), EC 1.1.1.22
   UDPglucose + H2O + 2 NAD+ => 3 H+ + 2 NADH + UDP-D-glucuronate  (cytosol)
   Genes: B21_01916

120. glutamine-fructose-6-phosphate transaminase (GF6PTA), EC 2.6.1.16
   L-Glutamine + D-Fructose 6-phosphate => D-Glucosamine 6-phosphate + L-Glutamate  (cytosol)
   Genes: B21_03557

121. phosphoglucosamine mutase (PGAMT), EC 5.4.2.10
   D-Glucosamine 1-phosphate <=> D-Glucosamine 6-phosphate  (cytosol)
   Genes: B21_02992

122. glutamate racemase (GLUR), EC 5.1.1.3
   D-Glutamate <=> L-Glutamate  (cytosol)
   Genes: B21_03801

123. myo-inositol 1-phosphatase (MI1PP), EC 3.1.3.25
   H2O + 1D-myo-Inositol 1-phosphate => myo-Inositol + Phosphate  (cytosol)
   Genes: B21_02389

124. dTDP-4-dehydrorhamnose reductase (TDPDRR), EC 1.1.1.133
   dTDP-4-dehydro-6-deoxy-L-mannose + H+ + NADPH => dTDP-L-rhamnose + NADP+  (cytosol)
   Genes: B21_01935

125. undecaprenyl-diphosphatase (UDCPDP)
   H2O + Undecaprenyl diphosphate => Undecaprenyl phosphate + H+ + Phosphate  (cytosol)
   Genes: B21_00825 or B21_01266 or B21_02877

126. Undecaprenyl phosphate 4-amino-4-deoxy L-arabinose synthase (UPLA4NT)
   Undecaprenyl phosphate + uridine 5''-diphospho-{beta}-4-deoxy-4-amino-L-arabinose => UDP + undecaprenyl phosphate-4-amino-4-deoxy-L-arabinose  (cytosol)
   Genes: B21_02139

127. undecaprenyl-diphosphatase (periplasm) (UDCPDPpp)
   H2O + Undecaprenyl diphosphate => Phosphate + Undecaprenyl phosphate + H+  (periplasm)
   Genes: B21_01266 or B21_02877 or B21_00825

128. GDP-4-dehydro-6-deoxy-D-mannose epimerase (GDMANE), EC 5
   GDP-4-dehydro-6-deoxy-D-mannose => GDP-4-oxo-L-fucose  (cytosol)
   Genes: B21_01947

129. GDP-4-oxo-L-fucose reductase (GOFUCR), EC 1.1.1.271
   NADPH + GDP-4-oxo-L-fucose + H+ => GDP-L-fucose + NADP+  (cytosol)
   Genes: B21_01947

130. GDP-mannose mannosyl hydrolase (GDPMNH)
   H2O + GDP-D-mannose => GDP + D-Mannose + H+  (cytosol)
   Genes: B21_01946

131. GDP-mannose phyrophosphatase (GDPMNP), EC 3.6.1.-, 3.6.1.21
   H2O + GDP-D-mannose => GMP + D-Mannose 1-phosphate + 2 H+  (cytosol)
   Genes: B21_02320

132. mannose-1-phosphate guanylyltransferase (GDP) (MAN1PT2), EC 2.7.7.22
   GDP + D-Mannose 1-phosphate + H+ => GDP-D-mannose + Phosphate  (cytosol)
   Genes: B21_01944

133. GDP-D-mannose dehydratase (GMAND), EC 4.2.1.47
   GDP-D-mannose => GDP-4-dehydro-6-deoxy-D-mannose + H2O  (cytosol)
   Genes: B21_01948